One subsystem of AGORA2 Escherichia coli P0304777 1, a genome-scale metabolic model of Escherichia coli P0304777 1, version 2.01: 18 reactions and 8 genes.

- L-alanyl-L-aspartate + Water <-> L-alanine + L-aspartate in the cytosol. Hydrolysis of L-alanyl-L-aspartate (EC 3.4.11.23), encoded by ECP03047771_RS25395 or ECP03047771_RS23830 or ECP03047771_RS13185 or ECP03047771_RS04010 or ECP03047771_RS01035 or ECP03047771_RS03475 or ECP03047771_RS13870 or (ECP03047771_RS24095 or ECP03047771_RS03475). MetaNetX MNXR63966.
- L-alanyl-L-glutamine + Water <-> L-alanine + L-glutamine in the cytosol. Hydrolysis of L-alanyl-L-glutamine (EC 3.4.11.23), encoded by ECP03047771_RS25395 or ECP03047771_RS23830 or ECP03047771_RS13185 or ECP03047771_RS04010 or ECP03047771_RS01035 or ECP03047771_RS03475 or ECP03047771_RS13870 or (ECP03047771_RS24095 or ECP03047771_RS03475). MetaNetX MNXR63967.
- L-alanyl-L-glutamate + Water <-> L-alanine + L-glutamate in the cytosol. Hydrolysis of L-alanyl-L-glutamate (EC 3.4.11.23), encoded by ECP03047771_RS25395 or ECP03047771_RS23830 or ECP03047771_RS13185 or ECP03047771_RS04010 or ECP03047771_RS01035 or ECP03047771_RS03475 or ECP03047771_RS13870 or (ECP03047771_RS24095 or ECP03047771_RS03475). MetaNetX MNXR46338.
- L-alanylglycine + Water <-> L-alanine + Glycine in the cytosol. Hydrolysis of L-alanylglycine (EC 3.4.11.23), encoded by ECP03047771_RS25395 or ECP03047771_RS23830 or ECP03047771_RS13185 or ECP03047771_RS04010 or ECP03047771_RS01035 or ECP03047771_RS03475 or ECP03047771_RS13870 or (ECP03047771_RS03475 or ECP03047771_RS24095). MetaNetX MNXR63968.
- L-alanyl-L-histidine + Water <-> L-alanine + L-histidine in the cytosol. Hydrolysis of L-alanyl-L-histidine (EC 3.4.11.23), encoded by ECP03047771_RS25395 or ECP03047771_RS23830 or ECP03047771_RS13185 or ECP03047771_RS04010 or ECP03047771_RS01035 or ECP03047771_RS03475 or ECP03047771_RS13870 or (ECP03047771_RS24095 or ECP03047771_RS03475). MetaNetX MNXR63969.
- L-alanyl-L-leucine + Water <-> L-alanine + L-leucine in the cytosol. Hydrolysis of L-alanyl-L-leucine (EC 3.4.11.23), encoded by ECP03047771_RS25395 or ECP03047771_RS23830 or ECP03047771_RS13185 or ECP03047771_RS04010 or ECP03047771_RS01035 or ECP03047771_RS03475 or ECP03047771_RS13870 or (ECP03047771_RS24095 or ECP03047771_RS03475). MetaNetX MNXR14387.
- L-alanyl-L-threonine + Water <-> L-alanine + L-threonine in the cytosol. Hydrolysis of L-alanyl-L-threonine (EC 3.4.11.23), encoded by ECP03047771_RS25395 or ECP03047771_RS23830 or ECP03047771_RS13185 or ECP03047771_RS04010 or ECP03047771_RS01035 or ECP03047771_RS03475 or ECP03047771_RS13870 or (ECP03047771_RS24095 or ECP03047771_RS03475). MetaNetX MNXR80879.
- Water + L-methionyl-L-alanine <-> L-alanine + L-methionine in the cytosol. Hydrolysis of L-methionyl-L-alanine (EC 3.4.11.23), encoded by ECP03047771_RS25395 or ECP03047771_RS23830 or ECP03047771_RS13185 or ECP03047771_RS04010 or ECP03047771_RS01035 or ECP03047771_RS03475 or ECP03047771_RS13870 or (ECP03047771_RS24095 or ECP03047771_RS03475). MetaNetX MNXR80876.
- Glycyl-L-methionine + Water <-> Glycine + L-methionine in the cytosol. Hydrolysis of Glycyl-L-methionine (EC 3.4.11.23), encoded by ECP03047771_RS25395 or ECP03047771_RS23830 or ECP03047771_RS13185 or ECP03047771_RS04010 or ECP03047771_RS01035 or ECP03047771_RS03475 or ECP03047771_RS13870 or (ECP03047771_RS03475 or ECP03047771_RS24095). MetaNetX MNXR63965.
- Glycyl-L-asparagine + Water <-> L-asparagine + Glycine in the cytosol. Hydrolysis of Glycyl-L-asparagine (EC 3.4.11.23), encoded by ECP03047771_RS25395 or ECP03047771_RS23830 or ECP03047771_RS13185 or ECP03047771_RS04010 or ECP03047771_RS01035 or ECP03047771_RS03475 or ECP03047771_RS13870 or (ECP03047771_RS24095 or ECP03047771_RS03475). MetaNetX MNXR63971.
- Glycyl-L-aspartate + Water <-> L-aspartate + Glycine in the cytosol. Hydrolysis of Glycyl-L-aspartate (EC 3.4.11.23), encoded by ECP03047771_RS25395 or ECP03047771_RS23830 or ECP03047771_RS13185 or ECP03047771_RS04010 or ECP03047771_RS01035 or ECP03047771_RS03475 or ECP03047771_RS13870 or (ECP03047771_RS24095 or ECP03047771_RS03475). MetaNetX MNXR63975.
- Glycyl-L-glutamine + Water <-> L-glutamine + Glycine in the cytosol. Hydrolysis of Glycyl-L-glutamine (EC 3.4.11.23), encoded by ECP03047771_RS25395 or ECP03047771_RS23830 or ECP03047771_RS13185 or ECP03047771_RS04010 or ECP03047771_RS01035 or ECP03047771_RS03475 or ECP03047771_RS13870 or (ECP03047771_RS24095 or ECP03047771_RS03475). MetaNetX MNXR63972.
- Glycyl-L-glutamate + Water <-> L-glutamate + Glycine in the cytosol. Hydrolysis of Glycyl-L-glutamate (EC 3.4.11.23), encoded by ECP03047771_RS25395 or ECP03047771_RS23830 or ECP03047771_RS13185 or ECP03047771_RS04010 or ECP03047771_RS01035 or ECP03047771_RS03475 or ECP03047771_RS13870 or (ECP03047771_RS03475 or ECP03047771_RS24095). MetaNetX MNXR63973.
- Glycylleucine + Water <-> Glycine + L-leucine in the cytosol. Hydrolysis of Glycylleucine (EC 3.4.11.2), encoded by ECP03047771_RS25395 or ECP03047771_RS23830 or ECP03047771_RS13185 or ECP03047771_RS04010 or ECP03047771_RS01035 or ECP03047771_RS03475 or ECP03047771_RS13870 or (ECP03047771_RS03475 or ECP03047771_RS24095). MetaNetX MNXR100349.
- Glycylphenylalanine + Water <-> Glycine + L-phenylalanine in the cytosol. Hydrolysis of Glycylphenylalanine (EC 3.4.11.2), encoded by ECP03047771_RS25395 or ECP03047771_RS23830 or ECP03047771_RS13185 or ECP03047771_RS04010 or ECP03047771_RS01035 or ECP03047771_RS03475 or ECP03047771_RS13870 or (ECP03047771_RS03475 or ECP03047771_RS24095). MetaNetX MNXR100357.
- Glycylproline + Water <-> Glycine + L-proline in the cytosol. Hydrolysis of Prolylglycine (EC 3.4.13.18), encoded by ECP03047771_RS25395 or ECP03047771_RS23830 or ECP03047771_RS13185 or ECP03047771_RS04010 or ECP03047771_RS01035 or ECP03047771_RS03475 or ECP03047771_RS13870 or (ECP03047771_RS24095 or ECP03047771_RS03475). MetaNetX MNXR100360.
- Glycyl-L-tyrosine + Water <-> Glycine + L-tyrosine in the cytosol. Hydrolysis of Glycyl-L-tyrosine (EC 3.4.11.23), encoded by ECP03047771_RS25395 or ECP03047771_RS23830 or ECP03047771_RS13185 or ECP03047771_RS04010 or ECP03047771_RS01035 or ECP03047771_RS03475 or ECP03047771_RS13870 or (ECP03047771_RS03475 or ECP03047771_RS24095). MetaNetX MNXR29607.
- Gly-Cys + Water -> L-cysteine + Glycine in the cytosol. Gly-Cys aminopeptidase, encoded by ECP03047771_RS25395 or ECP03047771_RS23830 or ECP03047771_RS13185 or ECP03047771_RS04010 or ECP03047771_RS01035 or ECP03047771_RS03475 or ECP03047771_RS13870 or (ECP03047771_RS03475 or ECP03047771_RS24095). MetaNetX MNXR29604.

Subsystem: Peptide metabolism